One subsystem of iGD1575 (diCenzo-GC/Tn-Core), a genome-scale metabolic model of an organism or community that the file does not name: 12 reactions and 6 genes.
The model file names no subsystems; reactions are grouped by the subsystem or pathway that their identifiers have in BiGG, VMH, KEGG or MetaCyc, so a group may be only a fragment of its pathway.

1. isopentenyl-diphosphate:NAD(P)+ oxidoreductase, EC 1.17.1.2
   H+ + NADPH + 1-Hydroxy-2-methyl-2-butenyl 4-diphosphate => H2O + NADP + Isopentenyldiphosphate  (cytosol)
   Genes: smc00016

2. Geranyl-diphosphate:isopentenyl-diphosphate geranyltrans-transferase, EC 2.5.1.10
   Isopentenyldiphosphate + Geranyldiphosphate => PPi + Farnesyldiphosphate  (cytosol)
   Genes: smc03884

3. Undecaprenyl diphosphate synthase, EC 2.5.1.31
   8 Isopentenyldiphosphate + Farnesyldiphosphate => 8 PPi + Bactoprenyl diphosphate  (cytosol)
   Genes: smc02097

4. Hexaprenyl-pyrophosphate-synthase, EC 2.5.1.83
   3 Isopentenyldiphosphate + Farnesyldiphosphate => 3 PPi + all-trans-Hexaprenyl diphosphate  (cytosol)
   Genes: unknown gene

5. Dimethylallyl-diphosphate:isopentenyl-diphosphate, EC 2.5.1.1
   Isopentenyldiphosphate + DMAPP => PPi + Geranyldiphosphate  (cytosol)
   Genes: smc03884

6. dimethyallyl diphosphate:NADP+ oxidoreductase, EC 1.17.1.2
   H+ + NADPH + 1-Hydroxy-2-methyl-2-butenyl 4-diphosphate => H2O + NADP + DMAPP  (cytosol)
   Genes: smc00016

7. 1-Deoxy-D-xylulose-5-phosphate isomeroreductase, EC 1.1.1.267
   NADP + 2-C-methyl-D-erythritol4-phosphate <=> H+ + NADPH + 1-deoxy-D-xylulose5-phosphate  (cytosol)
   Genes: smc03105

8. 1-hydroxy-2-methyl-2-(E)-butenyl 4-diphosphate reductase (ipdp), EC 1.17.1.2
   H+ + NADH + 1-Hydroxy-2-methyl-2-butenyl 4-diphosphate => H2O + NAD + Isopentenyldiphosphate  (cytosol)
   Genes: smc00016

9. 1-hydroxy-2-methyl-2-(E)-butenyl 4-diphosphate reductase (dmpp), EC 1.17.1.2
   H+ + NADH + 1-Hydroxy-2-methyl-2-butenyl 4-diphosphate => H2O + NAD + DMAPP  (cytosol)
   Genes: smc00016

10. CTP: 2-C-Methyl-D-erythritol 4-phosphate cytidylyltransferase, EC 2.7.7.60
   CTP + 2-C-methyl-D-erythritol4-phosphate <=> PPi + 4--cytidine5-diphospho-2-C-methyl-D-erythritol  (cytosol)
   Genes: smc01040

11. ATP: 4-(Cytidine 5'-diphospho)-2-C-methyl-D-erythritol, EC 2.7.1.148
   ATP + 4--cytidine5-diphospho-2-C-methyl-D-erythritol <=> ADP + 2-phospho-4--cytidine5-diphospho-2-C-methyl-D-erythritol  (cytosol)
   Genes: smc00862

12. 2-Phospho-4-(cytidine 5'-diphospho)-2-C-methyl-D-erythritol, EC 4.6.1.12
   2-phospho-4--cytidine5-diphospho-2-C-methyl-D-erythritol <=> 2-C-methyl-D-erythritol2-4-cyclodiphosphate + CMP  (cytosol)
   Genes: smc01040

Genes: smc01040, smc00862, smc00016, smc03105, smc03884, smc02097

Subsystem: Terpenoid backbone biosynthesis